A KEGG organism pathway
Organism: Yersinia pestis Antiqua (biovar Antiqua) (Prokaryotes > Bacteria > Enterobacteria > Yersinia)
The steps and any description are KEGG's general ones. This genome's genes are matched to them by orthology.

## Reactions
- Daidzin => Daidzein. Daidzin + H2O <=> Daidzein + beta-D-Glucose (R13051, EC 3.2.1.21). Catalysed by beta-glucosidase: YPA_2548, YPA_3174.
- Genistin => Genistein. Genistin + H2O <=> Genistein + beta-D-Glucose (R13052, EC 3.2.1.21). Catalysed by beta-glucosidase: YPA_2548, YPA_3174.
- Isoquercitrin => Quercetin. Isoquercitrin + H2O <=> Quercetin + beta-D-Glucose (R13065, EC 3.2.1.21). Catalysed by beta-glucosidase: YPA_2548, YPA_3174.
- Naringenin 7-O-beta-D-glucoside => Naringenin. Naringenin 7-O-beta-D-glucoside + H2O <=> Naringenin + beta-D-Glucose (R13081, EC 3.2.1.21). Catalysed by beta-glucosidase: YPA_2548, YPA_3174.

Name of this pathway: Degradation of flavonoids - Yersinia pestis Antiqua (biovar Antiqua)
KEGG pathway ypa00946
Class: Metabolism > Biosynthesis of other secondary metabolites
